Pathway: Biosynthesis of cofactors - Buchnera aphidicola USDA (Myzus persicae)
KEGG pathway bapu01240
Organism: Buchnera aphidicola USDA (Myzus persicae) (Prokaryotes > Bacteria > Enterobacteria > Buchnera)
The steps and any description are KEGG's general ones. This genome's genes are matched to them by orthology.
Class: Pathway map

[De novo pyrimidine biosynthesis, glutamine (+ PRPP) => UMP (module M00051, complete in this genome)]
1. L-Glutamine => Carbamoyl phosphate. 2 ATP + L-Glutamine + HCO3- + H2O <=> 2 ADP + Orthophosphate + L-Glutamate + Carbamoyl phosphate (R00575, EC 6.3.5.5). Catalysed by carbamoyl-phosphate synthase large subunit: carb (BUMPUSDA_CDS00450); carbamoyl-phosphate synthase small subunit: cara (BUMPUSDA_CDS00449).
2. Carbamoyl phosphate => N-Carbamoyl-L-aspartate. Carbamoyl phosphate + L-Aspartate <=> Orthophosphate + N-Carbamoyl-L-aspartate (R01397, EC 2.1.3.2). Catalysed by aspartate carbamoyltransferase catalytic subunit: pyrb (BUMPUSDA_CDS00227); aspartate carbamoyltransferase regulatory subunit: pyri (BUMPUSDA_CDS00226).
3. N-Carbamoyl-L-aspartate => (S)-Dihydroorotate. (S)-Dihydroorotate + H2O <=> N-Carbamoyl-L-aspartate (R01993, EC 3.5.2.3). Catalysed by dihydroorotase: pyrc (BUMPUSDA_CDS00262).
4. (S)-Dihydroorotate => Orotate. (S)-Dihydroorotate + Quinone <=> Orotate + Hydroquinone (R01868, EC 1.3.5.2). Catalysed by dihydroorotate dehydrogenase: pyrd (BUMPUSDA_CDS00234).
5. Orotate + 5-Phospho-alpha-D-ribose 1-diphosphate => Orotidine 5'-phosphate. Orotidine 5'-phosphate + Diphosphate <=> Orotate + 5-Phospho-alpha-D-ribose 1-diphosphate (R01870, EC 2.4.2.10). Catalysed by orotate phosphoribosyltransferase: pyre (BUMPUSDA_CDS00046).
6. Orotidine 5'-phosphate => UMP. Orotidine 5'-phosphate <=> UMP + CO2 (R00965, EC 4.1.1.23). Catalysed by orotidine-5'-phosphate decarboxylase: pyrf (BUMPUSDA_CDS00326).

[Lipoic acid biosynthesis, plants and bacteria, octanoyl-ACP => dihydrolipoyl-E2/H (module M00881, complete in this genome)]
1. Octanoyl-[acp] => [Lipoyl-carrier protein E2]-N6-octanoyl-L-lysine. Octanoyl-[acp] + Lipoyl-carrier protein E2 <=> [Lipoyl-carrier protein E2]-N6-octanoyl-L-lysine + Acyl-carrier protein (R12427, EC 2.3.1.181). Catalysed by lipoyl(octanoyl) transferase: lipb (BUMPUSDA_CDS00328).
2. [Lipoyl-carrier protein E2]-N6-octanoyl-L-lysine => Enzyme N6-(dihydrolipoyl)lysine. [Lipoyl-carrier protein E2]-N6-octanoyl-L-lysine + [Fe-S] cluster scaffold protein carrying a [4Fe-4S]2+ cluster + 2 S-Adenosyl-L-methionine + 2 Reduced [2Fe-2S] ferredoxin + 8 H+ <=> Enzyme N6-(dihydrolipoyl)lysine + [Fe-S] cluster scaffold protein + 2 Hydrogen sulfide + 4 Fe2+ + 2 L-Methionine + 2 5'-Deoxyadenosine + 2 Oxidized [2Fe-2S] ferredoxin (R12423, EC 2.8.1.8). Catalysed by lipoyl synthase: lipa (BUMPUSDA_CDS00327).
3. From the substrate of step 1: Octanoyl-[acp] => [Glycine cleavage system H]-N6-octanoyl-L-lysine. Octanoyl-[acp] + Glycine cleavage system H <=> [Glycine cleavage system H]-N6-octanoyl-L-lysine + Acyl-carrier protein (R12428, EC 2.3.1.181). Catalysed by lipoyl(octanoyl) transferase: lipb.
4. [Glycine cleavage system H]-N6-octanoyl-L-lysine => Dihydrolipoylprotein. [Glycine cleavage system H]-N6-octanoyl-L-lysine + [Fe-S] cluster scaffold protein carrying a [4Fe-4S]2+ cluster + 2 S-Adenosyl-L-methionine + 2 Reduced [2Fe-2S] ferredoxin + 8 H+ <=> Dihydrolipoylprotein + [Fe-S] cluster scaffold protein + 2 Hydrogen sulfide + 4 Fe2+ + 2 L-Methionine + 2 5'-Deoxyadenosine + 2 Oxidized [2Fe-2S] ferredoxin (R12424, EC 2.8.1.8). Catalysed by lipoyl synthase: lipa.

[Glutathione biosynthesis, glutamate => glutathione (module M00118, complete in this genome)]
1. L-Glutamate => gamma-L-Glutamyl-L-cysteine. ATP + L-Glutamate + L-Cysteine <=> ADP + Orthophosphate + gamma-L-Glutamyl-L-cysteine (R00894, EC 6.3.2.2). Catalysed by glutamate---cysteine ligase: gsha (BUMPUSDA_CDS00192).
2. gamma-L-Glutamyl-L-cysteine => Glutathione. ATP + gamma-L-Glutamyl-L-cysteine + Glycine <=> ADP + Orthophosphate + Glutathione (R00497, EC 6.3.2.3). Catalysed by glutathione synthase: gshb (BUMPUSDA_CDS00056).

[Riboflavin biosynthesis, plants and bacteria, GTP => riboflavin/FMN/FAD (module M00125, partly present)]
1. GTP => 2,5-Diamino-6-(5-phospho-D-ribosylamino)pyrimidin-4(3H)-one. GTP + 4 H2O <=> Formate + 2,5-Diamino-6-(5-phospho-D-ribosylamino)pyrimidin-4(3H)-one + 2 Orthophosphate (R00425, EC 3.5.4.25). Catalysed by GTP cyclohydrolase II: riba (BUMPUSDA_CDS00325).
2. 2,5-Diamino-6-(5-phospho-D-ribosylamino)pyrimidin-4(3H)-one => 5-Amino-6-(5'-phosphoribosylamino)uracil. 2,5-Diamino-6-(5-phospho-D-ribosylamino)pyrimidin-4(3H)-one + H2O <=> 5-Amino-6-(5'-phosphoribosylamino)uracil + Ammonia (R03459, EC 3.5.4.26). Catalysed by diaminohydroxyphosphoribosylaminopyrimidine deaminase: ribd1 (BUMPUSDA_CDS00139).
3. 5-Amino-6-(5'-phosphoribosylamino)uracil => 5-Amino-6-(5'-phospho-D-ribitylamino)uracil. 5-Amino-6-(5'-phospho-D-ribitylamino)uracil + NADP+ <=> 5-Amino-6-(5'-phosphoribosylamino)uracil + NADPH + H+ (R03458, EC 1.1.1.193). Catalysed by 5-amino-6-(5-phosphoribosylamino)uracil reductase: ribd2 (BUMPUSDA_CDS00138).
4. 5-Amino-6-(5'-phospho-D-ribitylamino)uracil => 5-Amino-6-(1-D-ribitylamino)uracil. Reaction R07280. No gene is listed for this step.
5. New starting compound: D-Ribulose 5-phosphate => L-3,4-Dihydroxybutan-2-one 4-phosphate. D-Ribulose 5-phosphate <=> L-3,4-Dihydroxybutan-2-one 4-phosphate + Formate (R07281, EC 4.1.99.12). Catalysed by 3,4-dihydroxy 2-butanone 4-phosphate synthase: ribb (BUMPUSDA_CDS00530).
6. 5-Amino-6-(1-D-ribitylamino)uracil + L-3,4-Dihydroxybutan-2-one 4-phosphate => 6,7-Dimethyl-8-(D-ribityl)lumazine. 5-Amino-6-(1-D-ribitylamino)uracil + L-3,4-Dihydroxybutan-2-one 4-phosphate <=> 6,7-Dimethyl-8-(D-ribityl)lumazine + 2 H2O + Orthophosphate (R04457, EC 2.5.1.78). Catalysed by 6,7-dimethyl-8-ribityllumazine synthase: ribh (BUMPUSDA_CDS00141).
7. 6,7-Dimethyl-8-(D-ribityl)lumazine => Riboflavin. 2 6,7-Dimethyl-8-(D-ribityl)lumazine <=> Riboflavin + 5-Amino-6-(1-D-ribitylamino)uracil (R00066, EC 2.5.1.9). Catalysed by riboflavin synthase: ribe (BUMPUSDA_CDS00483).
8. Riboflavin => FMN. ATP + Riboflavin <=> ADP + FMN (R00549, EC 2.7.1.26). Catalysed by riboflavin kinase / FMN adenylyltransferase: ribf (BUMPUSDA_CDS00444).
9. FMN => FAD. ATP + FMN <=> Diphosphate + FAD (R00161, EC 2.7.7.2). Catalysed by riboflavin kinase / FMN adenylyltransferase: ribf.

[Pimeloyl-ACP biosynthesis, BioC-BioH pathway, malonyl-ACP => pimeloyl-ACP (module M00572, partly present)]
1. Malonyl-[acyl-carrier protein] => Malonyl-[acp] methyl ester. Reaction R09543. No gene is listed for this step.
2. Malonyl-[acp] methyl ester => 3-Ketoglutaryl-[acp] methyl ester. Malonyl-[acp] methyl ester + Malonyl-[acyl-carrier protein] <=> 3-Ketoglutaryl-[acp] methyl ester + CO2 + Acyl-carrier protein (R10115, EC 2.3.1.41). Catalysed by 3-oxoacyl-[acyl-carrier-protein] synthase I: fabb (BUMPUSDA_CDS00502).
3. 3-Ketoglutaryl-[acp] methyl ester => 3-Hydroxyglutaryl-[acp] methyl ester. 3-Ketoglutaryl-[acp] methyl ester + NADPH + H+ <=> 3-Hydroxyglutaryl-[acp] methyl ester + NADP+ (R10116, EC 1.1.1.100). Catalysed by 3-oxoacyl-[acyl-carrier protein] reductase: fabg (BUMPUSDA_CDS00245).
4. 3-Hydroxyglutaryl-[acp] methyl ester => Enoylglutaryl-[acp] methyl ester. 3-Hydroxyglutaryl-[acp] methyl ester <=> Enoylglutaryl-[acp] methyl ester + H2O (R10117, EC 4.2.1.59). Catalysed by 3-hydroxyacyl-[acyl-carrier-protein] dehydratase: yaet (BUMPUSDA_CDS00356).
5. Enoylglutaryl-[acp] methyl ester => Glutaryl-[acp] methyl ester. Enoylglutaryl-[acp] methyl ester + NADPH + H+ <=> Glutaryl-[acp] methyl ester + NADP+ (R10118, EC 1.3.1.10). Catalysed by enoyl-[acyl-carrier protein] reductase I: fabi (BUMPUSDA_CDS00331).
6. Glutaryl-[acp] methyl ester => 3-Ketopimeloyl-[acp] methyl ester. Glutaryl-[acp] methyl ester + Malonyl-[acyl-carrier protein] <=> 3-Ketopimeloyl-[acp] methyl ester + CO2 + Acyl-carrier protein (R10119, EC 2.3.1.41). Catalysed by 3-oxoacyl-[acyl-carrier-protein] synthase I: fabb.
7. 3-Ketopimeloyl-[acp] methyl ester => 3-Hydroxypimeloyl-[acp] methyl ester. 3-Ketopimeloyl-[acp] methyl ester + NADPH + H+ <=> 3-Hydroxypimeloyl-[acp] methyl ester + NADP+ (R10120, EC 1.1.1.100). Catalysed by 3-oxoacyl-[acyl-carrier protein] reductase: fabg.
8. 3-Hydroxypimeloyl-[acp] methyl ester => Enoylpimeloyl-[acp] methyl ester. 3-Hydroxypimeloyl-[acp] methyl ester <=> Enoylpimeloyl-[acp] methyl ester + H2O (R10121, EC 4.2.1.59). Catalysed by 3-hydroxyacyl-[acyl-carrier-protein] dehydratase: yaet.
9. Enoylpimeloyl-[acp] methyl ester => Pimeloyl-[acyl-carrier protein] methyl ester. Enoylpimeloyl-[acp] methyl ester + NADPH + H+ <=> Pimeloyl-[acyl-carrier protein] methyl ester + NADP+ (R10122, EC 1.3.1.10). Catalysed by enoyl-[acyl-carrier protein] reductase I: fabi.
10. Pimeloyl-[acyl-carrier protein] methyl ester => Pimeloyl-[acyl-carrier protein]. Reaction R09725. No gene is listed for this step.

[Siroheme biosynthesis, glutamyl-tRNA => siroheme (module M00846, partly present)]
1. L-Glutamyl-tRNA(Glu) => (S)-4-Amino-5-oxopentanoate. Reaction R04109. No gene is listed for this step.
2. (S)-4-Amino-5-oxopentanoate => 5-Aminolevulinate. Reaction R02272. No gene is listed for this step.
3. 5-Aminolevulinate => Porphobilinogen. Reaction R00036. No gene is listed for this step.
4. Porphobilinogen => Hydroxymethylbilane. 4 Porphobilinogen + H2O <=> Hydroxymethylbilane + 4 Ammonia (R00084, EC 2.5.1.61). Catalysed by hydroxymethylbilane synthase: hemc (BUMPUSDA_CDS00014).
5. Hydroxymethylbilane => Uroporphyrinogen III. Hydroxymethylbilane <=> Uroporphyrinogen III + H2O (R03165, EC 4.2.1.75). Catalysed by uroporphyrinogen-III synthase: hemd (BUMPUSDA_CDS00013).
6. Uroporphyrinogen III => Precorrin 2. 2 S-Adenosyl-L-methionine + Uroporphyrinogen III <=> 2 S-Adenosyl-L-homocysteine + Precorrin 2 (R03194, EC 2.1.1.107). Catalysed by uroporphyrin-III C-methyltransferase / precorrin-2 dehydrogenase / sirohydrochlorin ferrochelatase: cysg (BUMPUSDA_CDS00174).
7. Precorrin 2 => Sirohydrochlorin. Precorrin 2 + NAD+ <=> Sirohydrochlorin + NADH + H+ (R03947, EC 1.3.1.76). Catalysed by uroporphyrin-III C-methyltransferase / precorrin-2 dehydrogenase / sirohydrochlorin ferrochelatase: cysg.
8. Sirohydrochlorin => Siroheme. Siroheme + 2 H+ <=> Fe2+ + Sirohydrochlorin (R02864, EC 4.99.1.4). Catalysed by uroporphyrin-III C-methyltransferase / precorrin-2 dehydrogenase / sirohydrochlorin ferrochelatase: cysg.

[Adenine ribonucleotide biosynthesis, IMP => ADP,ATP (module M00049, partly present)]
1. IMP => N6-(1,2-Dicarboxyethyl)-AMP. GTP + IMP + L-Aspartate <=> GDP + Orthophosphate + N6-(1,2-Dicarboxyethyl)-AMP (R01135, EC 6.3.4.4). Catalysed by adenylosuccinate synthase: pura (BUMPUSDA_CDS00039).
2. N6-(1,2-Dicarboxyethyl)-AMP => AMP. N6-(1,2-Dicarboxyethyl)-AMP <=> Fumarate + AMP (R01083, EC 4.3.2.2). Catalysed by adenylosuccinate lyase: purb (BUMPUSDA_CDS00333).
3. AMP => ADP. ATP + AMP <=> 2 ADP (R00127, EC 2.7.4.3). Catalysed by adenylate kinase: adk (BUMPUSDA_CDS00114).
4. ADP => ATP. Reaction R00331. No gene is listed for this step.

[Pyrimidine ribonucleotide biosynthesis, UMP => UDP/UTP,CDP/CTP (module M00052, partly present)]
1. UMP <=> UDP. ATP + UMP <=> ADP + UDP (R00158, EC 2.7.4.22). Catalysed by uridylate kinase: pyrh (BUMPUSDA_CDS00361).
2. UDP <=> UTP. Reaction R00156. No gene is listed for this step.
3. UTP => CTP. ATP + UTP + Ammonia <=> ADP + Orthophosphate + CTP (R00571, EC 6.3.4.2). Catalysed by CTP synthase: pyrg (BUMPUSDA_CDS00185). Alternatively: ATP + UTP + L-Glutamine + H2O <=> ADP + Orthophosphate + CTP + L-Glutamate (R00573, EC 6.3.4.2). Catalysed by CTP synthase: pyrg.
4. CTP <=> CDP. Reaction R00570. No gene is listed for this step.

[C1-unit interconversion, prokaryotes (module M00140, partly present)]
1. Tetrahydrofolate => 5,10-Methylenetetrahydrofolate. 5,10-Methylenetetrahydrofolate + Glycine + H2O <=> Tetrahydrofolate + L-Serine (R00945, EC 2.1.2.1). Catalysed by glycine hydroxymethyltransferase: glya (BUMPUSDA_CDS00308).
2. 5,10-Methylenetetrahydrofolate <=> 5,10-Methenyltetrahydrofolate. 5,10-Methylenetetrahydrofolate + NADP+ <=> 5,10-Methenyltetrahydrofolate + NADPH (R01220, EC 1.5.1.5). Catalysed by methylenetetrahydrofolate dehydrogenase (NADP+) / methenyltetrahydrofolate cyclohydrolase: fold (BUMPUSDA_CDS00113).
3. 5,10-Methenyltetrahydrofolate <=> 10-Formyltetrahydrofolate. 5,10-Methenyltetrahydrofolate + H2O <=> 10-Formyltetrahydrofolate + H+ (R01655, EC 3.5.4.9). Catalysed by methylenetetrahydrofolate dehydrogenase (NADP+) / methenyltetrahydrofolate cyclohydrolase: fold.
4. 10-Formyltetrahydrofolate => Tetrahydrofolate. Reaction R00943. No gene is listed for this step.

[Biotin biosynthesis, pimeloyl-ACP/CoA => biotin (module M00123, partly present)]
1. Pimeloyl-[acyl-carrier protein] => 8-Amino-7-oxononanoate. Reaction R10124. No gene is listed for this step.
2. New starting compound: Pimeloyl-CoA => 8-Amino-7-oxononanoate. Reaction R03210. No gene is listed for this step.
3. 8-Amino-7-oxononanoate => 7,8-Diaminononanoate. S-Adenosyl-L-methionine + 8-Amino-7-oxononanoate <=> S-Adenosyl-4-methylthio-2-oxobutanoate + 7,8-Diaminononanoate (R03231, EC 2.6.1.62). Catalysed by adenosylmethionine---8-amino-7-oxononanoate aminotransferase: bioa (BUMPUSDA_CDS00305).
4. 7,8-Diaminononanoate => Dethiobiotin. ATP + 7,8-Diaminononanoate + CO2 <=> ADP + Orthophosphate + Dethiobiotin (R03182, EC 6.3.3.3). Catalysed by dethiobiotin synthetase: biod (BUMPUSDA_CDS00307).
5. Dethiobiotin => Biotin. Dethiobiotin + Sulfur donor + 2 S-Adenosyl-L-methionine + 2 e- + 2 H+ <=> Biotin + 2 L-Methionine + 2 5'-Deoxyadenosine (R01078, EC 2.8.1.6). Catalysed by biotin synthase: biob (BUMPUSDA_CDS00306).

[Further reactions]
L-Glutamate => L-Glutamyl-tRNA(Glu). tRNA(Glu) + L-Glutamate + ATP <=> L-Glutamyl-tRNA(Glu) + Diphosphate + AMP (R05578, EC 6.1.1.17). Catalysed by glutamyl-tRNA synthetase: gltx (BUMPUSDA_CDS00521).
Thiamin monophosphate => Thiamin diphosphate. ATP + Thiamin monophosphate <=> ADP + Thiamin diphosphate (R00617, EC 2.7.4.16). Catalysed by thiamine-monophosphate kinase: thil (BUMPUSDA_CDS00140).
Deamino-NAD+ => NAD+. ATP + Deamino-NAD+ + Ammonia <=> AMP + Diphosphate + NAD+ (R00189, EC 6.3.1.5). Catalysed by NAD+ synthase: nade (BUMPUSDA_CDS00420).
Dihydropteroate => Dihydrofolate. ATP + Dihydropteroate + L-Glutamate <=> ADP + Orthophosphate + Dihydrofolate (R02237, EC 6.3.2.12, 6.3.2.17). Catalysed by dihydrofolate synthase / folylpolyglutamate synthase: folc (BUMPUSDA_CDS00426).
Dihydrofolate <=> Tetrahydrofolate. Tetrahydrofolate + NAD+ <=> Dihydrofolate + NADH + H+ (R00936, EC 1.5.1.3). Catalysed by dihydrofolate reductase: fola (BUMPUSDA_CDS00451).
Dihydrofolate <=> Tetrahydrofolate. Tetrahydrofolate + NADP+ <=> Dihydrofolate + NADPH + H+ (R00939, EC 1.5.1.3). Catalysed by dihydrofolate reductase: fola.
2-Oxo-3-hydroxy-4-phosphobutanoate <=> O-Phospho-4-hydroxy-L-threonine. O-Phospho-4-hydroxy-L-threonine + 2-Oxoglutarate <=> 2-Oxo-3-hydroxy-4-phosphobutanoate + L-Glutamate (R05085, EC 2.6.1.52). Catalysed by phosphoserine aminotransferase: serc (BUMPUSDA_CDS00283).
3-Methyl-2-oxobutanoic acid => 2-Dehydropantoate. 5,10-Methylenetetrahydrofolate + 3-Methyl-2-oxobutanoic acid + H2O <=> Tetrahydrofolate + 2-Dehydropantoate (R01226, EC 2.1.2.11). Catalysed by 3-methyl-2-oxobutanoate hydroxymethyltransferase: panb (BUMPUSDA_CDS00397).
Pantetheine 4'-phosphate => Dephospho-CoA. ATP + Pantetheine 4'-phosphate <=> Diphosphate + Dephospho-CoA (R03035, EC 2.7.7.3). Catalysed by pantetheine-phosphate adenylyltransferase: coad (BUMPUSDA_CDS00022).
(R)-Pantoate + beta-Alanine => Pantothenate. ATP + (R)-Pantoate + beta-Alanine <=> AMP + Diphosphate + Pantothenate (R02473, EC 6.3.2.1). Catalysed by pantoate--beta-alanine ligase: panc (BUMPUSDA_CDS00398).
Dephospho-CoA => CoA. ATP + Dephospho-CoA <=> ADP + CoA (R00130, EC 2.7.1.24). Catalysed by dephospho-CoA kinase: coae (BUMPUSDA_CDS00391).
8-Amino-7-(carboxyamino)nonanoate => Dethiobiotin. 8-Amino-7-(carboxyamino)nonanoate + ATP <=> Dethiobiotin + ADP + Orthophosphate (R12934, EC 6.3.3.3). Catalysed by dethiobiotin synthetase: biod.
Heme => Heme O. Heme + H2O + trans,trans-Farnesyl diphosphate <=> Heme O + Diphosphate (R07411, EC 2.5.1.141). Catalysed by heme o synthase: cyoe (BUMPUSDA_CDS00132).
GTP => 7,8-Dihydroneopterin 3'-triphosphate. GTP + H2O <=> 7,8-Dihydroneopterin 3'-triphosphate + Formate (R00424, EC 3.5.4.16). Catalysed by GTP cyclohydrolase IA: fole (BUMPUSDA_CDS00458).
7,8-Dihydroneopterin 3'-triphosphate => 6-Pyruvoyltetrahydropterin. 7,8-Dihydroneopterin 3'-triphosphate <=> 6-Pyruvoyltetrahydropterin + Triphosphate (R04286, EC 4.2.3.12). Catalysed by 6-pyruvoyltetrahydropterin/6-carboxytetrahydropterin synthase: sscr (BUMPUSDA_CDS00182).
NAD+ => NADP+. ATP + NAD+ <=> ADP + NADP+ (R00104, EC 2.7.1.23). Catalysed by NAD+ kinase: ppnk (BUMPUSDA_CDS00409).
Dihydrofolate <=> Folate. Dihydrofolate + NAD+ <=> Folate + NADH + H+ (R02235, EC 1.5.1.3). Catalysed by dihydrofolate reductase: fola.
Folate => Tetrahydrofolate. Tetrahydrofolate + 2 NAD+ <=> Folate + 2 NADH + 2 H+ (R00937, EC 1.5.1.3). Catalysed by dihydrofolate reductase: fola.
Tetrahydrofolate <=> THF-L-glutamate. ATP + Tetrahydrofolate + L-Glutamate <=> ADP + Orthophosphate + THF-L-glutamate (R00942, EC 6.3.2.17). Catalysed by dihydrofolate synthase / folylpolyglutamate synthase: folc.
Folate => Tetrahydrofolate. Tetrahydrofolate + 2 NADP+ <=> Folate + 2 NADPH + 2 H+ (R00940, EC 1.5.1.3). Catalysed by dihydrofolate reductase: fola.
Dihydrofolate <=> Folate. Dihydrofolate + NADP+ <=> Folate + NADPH + H+ (R02236, EC 1.5.1.3). Catalysed by dihydrofolate reductase: fola.
Enzyme N6-(dihydrolipoyl)lysine <=> Enzyme N6-(lipoyl)lysine. Enzyme N6-(dihydrolipoyl)lysine + NAD+ <=> Enzyme N6-(lipoyl)lysine + NADH + H+ (R07618, EC 1.8.1.4). Catalysed by dihydrolipoyl dehydrogenase: lpda (BUMPUSDA_CDS00387).
L-Methionine => S-Adenosyl-L-methionine. Orthophosphate + Diphosphate + S-Adenosyl-L-methionine <=> ATP + L-Methionine + H2O (R00177, EC 2.5.1.6). Catalysed by S-adenosylmethionine synthetase: metk (BUMPUSDA_CDS00191).
Nicotinate => Nicotinate D-ribonucleotide. Nicotinate D-ribonucleotide + Diphosphate + ADP + Orthophosphate <=> Nicotinate + 5-Phospho-alpha-D-ribose 1-diphosphate + ATP + H2O + H+ (R01724, EC 6.3.4.21). Catalysed by nicotinate phosphoribosyltransferase: pncb (BUMPUSDA_CDS00235).
L-Cysteine => [Enzyme]-S-sulfanylcysteine. [Enzyme]-cysteine + L-Cysteine <=> [Enzyme]-S-sulfanylcysteine + L-Alanine (R07460, EC 2.8.1.7). Catalysed by cysteine desulfurase: yfho (BUMPUSDA_CDS00007).
7,8-Dihydrobiopterin => Tetrahydrobiopterin. Tetrahydrobiopterin + NADP+ <=> 7,8-Dihydrobiopterin + NADPH + H+ (R11765, EC 1.5.1.3). Catalysed by dihydrofolate reductase: fola.
THF-polyglutamate <=> THF-polyglutamate. ATP + THF-polyglutamate(n) + L-Glutamate <=> ADP + Orthophosphate + THF-polyglutamate(n+1) (R04241, EC 6.3.2.17). Catalysed by dihydrofolate synthase / folylpolyglutamate synthase: folc.

[Modules complete in this genome]
De novo pyrimidine biosynthesis, glutamine (+ PRPP) => UMP (M00051)
Glutathione biosynthesis, glutamate => glutathione (M00118)
Lipoic acid biosynthesis, plants and bacteria, octanoyl-ACP => dihydrolipoyl-E2/H (M00881)
